# Metabolic pathways - Lysobacter soli (part 5 of 8)
KEGG pathway lsol01100
Organism: Lysobacter soli (Prokaryotes > Bacteria > other Gammaproteobacteria > Lysobacter)
The steps and any description are KEGG's general ones. This genome's genes are matched to them by orthology.

NAD biosynthesis, tryptophan => quinolinate => NAD (module M00912, partly present)
Step 5: 3-Hydroxyanthranilate <=> 2-Amino-3-carboxymuconate semialdehyde. 3-Hydroxyanthranilate + Oxygen <=> 2-Amino-3-carboxymuconate semialdehyde (R02665, EC 1.13.11.6). Catalysed by 3-hydroxyanthranilate 3,4-dioxygenase: GOY17_11475.
Step 6: 2-Amino-3-carboxymuconate semialdehyde <=> Quinolinate. Quinolinate + H2O <=> 2-Amino-3-carboxymuconate semialdehyde (R04293). Non-enzymatic.
Step 7: Quinolinate <=> Nicotinate D-ribonucleotide. Reaction R03348 (nadC), as in step 3 of module M00115.
Step 8: Nicotinate D-ribonucleotide <=> Deamino-NAD+. Reaction R03005 (nadD), as in step 4 of module M00115.
Step 9: Deamino-NAD+ <=> NAD+. Reaction R00257 (GOY17_03995), as in step 5 of module M00115.

De novo pyrimidine biosynthesis, glutamine (+ PRPP) => UMP (module M00051, partly present)
Step 1: L-Glutamine <=> Carbamoyl phosphate. 2 ATP + L-Glutamine + HCO3- + H2O <=> 2 ADP + Orthophosphate + L-Glutamate + Carbamoyl phosphate (R00575, EC 6.3.5.5). Catalysed by carbamoyl-phosphate synthase large subunit: carB (GOY17_10560); carbamoyl-phosphate synthase small subunit: carA (GOY17_10570).
Step 2: Carbamoyl phosphate <=> N-Carbamoyl-L-aspartate. Carbamoyl phosphate + L-Aspartate <=> Orthophosphate + N-Carbamoyl-L-aspartate (R01397, EC 2.1.3.2). Catalysed by aspartate carbamoyltransferase catalytic subunit: GOY17_14730.
Step 3: N-Carbamoyl-L-aspartate <=> (S)-Dihydroorotate. (S)-Dihydroorotate + H2O <=> N-Carbamoyl-L-aspartate (R01993, EC 3.5.2.3). Catalysed by dihydroorotase: GOY17_12220.
Step 4: (S)-Dihydroorotate <=> Orotate. (S)-Dihydroorotate + Quinone <=> Orotate + Hydroquinone (R01868, EC 1.3.5.2). Catalysed by dihydroorotate dehydrogenase: GOY17_12385.
Step 5: Orotate + 5-Phospho-alpha-D-ribose 1-diphosphate <=> Orotidine 5'-phosphate. Orotidine 5'-phosphate + Diphosphate <=> Orotate + 5-Phospho-alpha-D-ribose 1-diphosphate (R01870, EC 2.4.2.10). Catalysed by orotate phosphoribosyltransferase: pyrE (GOY17_17865).
Step 6: Orotidine 5'-phosphate <=> UMP. Orotidine 5'-phosphate <=> UMP + CO2 (R00965, EC 4.1.1.23). Catalysed by orotidine-5'-phosphate decarboxylase: pyrF (GOY17_03750).

Tryptophan metabolism, tryptophan => kynurenine => 2-aminomuconate (module M00038, partly present)
Step 1: L-Tryptophan <=> L-Formylkynurenine. Reaction R00678 (GOY17_03185), as in step 1 of module M00912.
Step 2: L-Formylkynurenine <=> L-Kynurenine. Reaction R01959. No gene is listed for this step.
Step 3: L-Kynurenine <=> 3-Hydroxy-L-kynurenine. Reaction R01960 (GOY17_11495), as in step 3 of module M00912.
Step 4: 3-Hydroxy-L-kynurenine <=> 3-Hydroxyanthranilate. Reaction R02668 (kynU), as in step 4 of module M00912.
Step 5: 3-Hydroxyanthranilate <=> 2-Amino-3-carboxymuconate semialdehyde. Reaction R02665 (GOY17_11475), as in step 5 of module M00912.
Step 6: 2-Amino-3-carboxymuconate semialdehyde <=> 2-Aminomuconate semialdehyde. 2-Amino-3-carboxymuconate semialdehyde <=> 2-Aminomuconate semialdehyde + CO2 (R04323, EC 4.1.1.45). Catalysed by aminocarboxymuconate-semialdehyde decarboxylase: GOY17_11480.
Step 7: 2-Aminomuconate semialdehyde <=> 2-Aminomuconate. 2-Aminomuconate semialdehyde + NAD+ + H2O <=> 2-Aminomuconate + H+ + NADH (R03889, EC 1.2.1.32). Catalysed by aminomuconate-semialdehyde/2-hydroxymuconate-6-semialdehyde dehydrogenase: GOY17_11460.

Pyrimidine deoxyribonucleotide biosynthesis, UDP => dTTP (module M00938, partly present)
Step 1: UDP <=> dUDP. Reaction R02018 (GOY17_02370), as in step 7 of module M00053.
Step 2: dUDP <=> dUTP. Reaction R02331 (GOY17_08165), as in step 8 of module M00053.
Step 3: dUTP <=> dUMP. dUTP + H2O <=> dUMP + Diphosphate (R02100, EC 3.6.1.23). Catalysed by dUTP diphosphatase: GOY17_17880.
Step 4: dUMP <=> dTMP. dUMP + 5,10-Methylenetetrahydrofolate <=> Dihydrofolate + dTMP (R02101, EC 2.1.1.45). Catalysed by thymidylate synthase: GOY17_04505.
Step 5: dTMP <=> dTDP. ATP + dTMP <=> ADP + dTDP (R02094, EC 2.7.4.9). Catalysed by dTMP kinase: GOY17_12590.
Step 6: dTDP <=> dTTP. ATP + dTDP <=> ADP + dTTP (R02093, EC 2.7.4.6). Catalysed by nucleoside-diphosphate kinase: GOY17_08165.

Thiamine biosynthesis, prokaryotes, AIR (+ DXP/tyrosine) => TMP/TPP (module M00127, partly present)
Step 1: Sulfur-carrier protein <=> Adenylyl-[sulfur-carrier protein]. Reaction R07459. No gene is listed for this step.
Step 2: Adenylyl-[sulfur-carrier protein] <=> Thiocarboxy-[sulfur-carrier protein]. Reaction R07461. No gene is listed for this step.
Step 3: New starting compound: L-Tyrosine <=> Iminoglycine. Reaction R10246. No gene is listed for this step.
Step 4: 1-Deoxy-D-xylulose 5-phosphate + Iminoglycine + Thiocarboxy-[sulfur-carrier protein] <=> 2-[(2R,5Z)-2-Carboxy-4-methylthiazol-5(2H)-ylidene]ethyl phosphate. 1-Deoxy-D-xylulose 5-phosphate + Iminoglycine + Thiocarboxy-[sulfur-carrier protein] <=> 2-[(2R,5Z)-2-Carboxy-4-methylthiazol-5(2H)-ylidene]ethyl phosphate + Sulfur-carrier protein + 2 H2O (R10247, EC 2.8.1.10). Catalysed by thiazole synthase: GOY17_15255.
Step 5: 2-[(2R,5Z)-2-Carboxy-4-methylthiazol-5(2H)-ylidene]ethyl phosphate <=> 2-(2-Carboxy-4-methylthiazol-5-yl)ethyl phosphate. Reaction R09977. No gene is listed for this step.
Step 6: New starting compound: Aminoimidazole ribotide <=> 4-Amino-2-methyl-5-(phosphooxymethyl)pyrimidine. Aminoimidazole ribotide + S-Adenosyl-L-methionine <=> 4-Amino-2-methyl-5-(phosphooxymethyl)pyrimidine + 5'-Deoxyadenosine + L-Methionine + Formate + CO (R03472, EC 4.1.99.17). Catalysed by phosphomethylpyrimidine synthase: thiC (GOY17_16225).
Step 7: 4-Amino-2-methyl-5-(phosphooxymethyl)pyrimidine <=> 4-Amino-5-hydroxymethyl-2-methylpyrimidine diphosphate. ATP + 4-Amino-2-methyl-5-(phosphooxymethyl)pyrimidine <=> ADP + 4-Amino-5-hydroxymethyl-2-methylpyrimidine diphosphate (R04509, EC 2.7.4.7). Catalysed by hydroxymethylpyrimidine/phosphomethylpyrimidine kinase: thiD (GOY17_06765).
Step 8: 4-Amino-5-hydroxymethyl-2-methylpyrimidine diphosphate + 2-(2-Carboxy-4-methylthiazol-5-yl)ethyl phosphate <=> Thiamin monophosphate. 4-Amino-5-hydroxymethyl-2-methylpyrimidine diphosphate + 2-(2-Carboxy-4-methylthiazol-5-yl)ethyl phosphate <=> Thiamin monophosphate + Diphosphate + CO2 (R10712, EC 2.5.1.3). Catalysed by thiamine-phosphate pyrophosphorylase: GOY17_16105.
Step 9: Thiamin monophosphate <=> Thiamin diphosphate. ATP + Thiamin monophosphate <=> ADP + Thiamin diphosphate (R00617, EC 2.7.4.16). Catalysed by thiamine-monophosphate kinase: thiL (GOY17_03805).

Tyrosine degradation, tyrosine => homogentisate (module M00044, partly present)
Step 1: L-Tyrosine <=> 3-(4-Hydroxyphenyl)pyruvate. L-Tyrosine + 2-Oxoglutarate <=> 3-(4-Hydroxyphenyl)pyruvate + L-Glutamate (R00734, EC 2.6.1.1, 2.6.1.9). Catalysed by aspartate aminotransferase: GOY17_05135; histidinol-phosphate aminotransferase: GOY17_11035, GOY17_12080.
Step 2: 3-(4-Hydroxyphenyl)pyruvate <=> Homogentisate. 3-(4-Hydroxyphenyl)pyruvate + Oxygen <=> Homogentisate + CO2 (R02521, EC 1.13.11.27). Catalysed by 4-hydroxyphenylpyruvate dioxygenase: hppD (GOY17_03205).
Step 3: Homogentisate <=> 4-Maleylacetoacetate. Homogentisate + Oxygen <=> 4-Maleylacetoacetate (R02519, EC 1.13.11.5). Catalysed by homogentisate 1,2-dioxygenase: GOY17_03215.
Step 4: 4-Maleylacetoacetate <=> 4-Fumarylacetoacetate (R03181, EC 5.2.1.2). Catalysed by maleylacetoacetate isomerase: maiA (GOY17_03380).
Step 5: 4-Fumarylacetoacetate <=> Acetoacetate + Fumarate. Acetoacetate + Fumarate <=> 4-Fumarylacetoacetate + H2O (R01364, EC 3.7.1.2). Catalysed by fumarylacetoacetate (FAA) hydrolase: GOY17_03375.

Pyridoxal phosphate biosynthesis, erythrose-4P => pyridoxal-P (module M00124, partly present)
Step 1: D-Erythrose 4-phosphate <=> 4-Phospho-D-erythronate. Reaction R01825. No gene is listed for this step.
Step 2: 4-Phospho-D-erythronate <=> 2-Oxo-3-hydroxy-4-phosphobutanoate. Reaction R04210. No gene is listed for this step.
Step 3: 2-Oxo-3-hydroxy-4-phosphobutanoate <=> O-Phospho-4-hydroxy-L-threonine. O-Phospho-4-hydroxy-L-threonine + 2-Oxoglutarate <=> 2-Oxo-3-hydroxy-4-phosphobutanoate + L-Glutamate (R05085, EC 2.6.1.52). Catalysed by phosphoserine aminotransferase: serC (GOY17_11045).
Step 4: O-Phospho-4-hydroxy-L-threonine <=> 2-Amino-3-oxo-4-phosphonooxybutyrate. O-Phospho-4-hydroxy-L-threonine + NAD+ <=> 2-Amino-3-oxo-4-phosphonooxybutyrate + NADH + H+ (R05681, EC 1.1.1.262). Catalysed by 4-hydroxythreonine-4-phosphate dehydrogenase: pdxA (GOY17_04530).
Step 5: 2-Amino-3-oxo-4-phosphonooxybutyrate <=> 3-Amino-2-oxopropyl phosphate. 2-Amino-3-oxo-4-phosphonooxybutyrate <=> 3-Amino-2-oxopropyl phosphate + CO2 (R07406, EC 1.1.1.262). Catalysed by 4-hydroxythreonine-4-phosphate dehydrogenase: pdxA.
Step 6: 3-Amino-2-oxopropyl phosphate <=> Pyridoxine phosphate. 3-Amino-2-oxopropyl phosphate + 1-Deoxy-D-xylulose 5-phosphate <=> Pyridoxine phosphate + Orthophosphate + 2 H2O (R05838, EC 2.6.99.2). Catalysed by pyridoxine 5-phosphate synthase: GOY17_00060.
Step 7: Pyridoxine phosphate <=> Pyridoxal phosphate. Pyridoxine phosphate + Oxygen <=> Hydrogen peroxide + Pyridoxal phosphate (R00278, EC 1.4.3.5). Catalysed by pyridoxamine 5'-phosphate oxidase: pdxH (GOY17_14800).

Denitrification, nitrate => nitrogen (module M00529, partly present)
Step 1: Nitrate <=> Nitrite. Nitrite + Acceptor + H2O <=> Nitrate + Reduced acceptor (R00798, EC 1.7.99.-). Catalysed by nitrate reductase (cytochrome): napA (GOY17_15720); nitrate reductase (cytochrome), electron transfer subunit: GOY17_15715.
  Alternative to step 1: Nitrate <=> Nitrite. 2 Ferrocytochrome + Nitrate <=> 2 Ferricytochrome + Nitrite + H2O (R03071, EC 1.9.6.1). Catalysed by nitrate reductase (cytochrome): napA.
Step 2: Nitrite <=> Nitric oxide. Nitric oxide + H2O + Ferricytochrome c <=> Nitrite + Ferrocytochrome c + H+ (R00783, EC 1.7.2.1). Catalysed by nitrite reductase (NO-forming): nirK (GOY17_09465). Alternatively: Nitric oxide + H2O + Oxidized azurin <=> Nitrite + Reduced azurin + H+ (R00785, EC 1.7.2.1). Catalysed by nitrite reductase (NO-forming): nirK.
Step 3: Nitric oxide <=> Nitrous oxide. 2 Nitric oxide + 2 Ferrocytochrome c + 2 H+ <=> Nitrous oxide + 2 Ferricytochrome c + H2O (R00294, EC 1.7.2.5). Catalysed by nitric oxide reductase subunit B: GOY17_09530.
Step 4: Nitrous oxide <=> Nitrogen. Reaction R02804. No gene is listed for this step.

Galactonate degradation, De Ley-Doudoroff pathway, galactonate => glycerate-3P (module M00552, partly present)
Step 1: D-Galactonate <=> 2-Dehydro-3-deoxy-D-galactonate. D-Galactonate <=> 2-Dehydro-3-deoxy-D-galactonate + H2O (R03033, EC 4.2.1.6). Catalysed by galactonate dehydratase: dgoD (GOY17_09900).
Step 2: 2-Dehydro-3-deoxy-D-galactonate <=> 2-Dehydro-3-deoxy-6-phospho-D-galactonate. ATP + 2-Dehydro-3-deoxy-D-galactonate <=> ADP + 2-Dehydro-3-deoxy-6-phospho-D-galactonate (R03387, EC 2.7.1.58). Catalysed by 2-dehydro-3-deoxygalactonokinase: GOY17_09865.
Step 3: 2-Dehydro-3-deoxy-6-phospho-D-galactonate <=> D-Glyceraldehyde 3-phosphate. 2-Dehydro-3-deoxy-6-phospho-D-galactonate <=> Pyruvate + D-Glyceraldehyde 3-phosphate (R01064, EC 4.1.2.21). Catalysed by 2-dehydro-3-deoxyphosphogalactonate aldolase: GOY17_09895.
Step 4: D-Glyceraldehyde 3-phosphate <=> 3-Phospho-D-glyceroyl phosphate. Reaction R01061 (gap), as in step 3 of module M00165.
Step 5: 3-Phospho-D-glyceroyl phosphate <=> 3-Phospho-D-glycerate. Reaction R01512. No gene is listed for this step.

C1-unit interconversion, prokaryotes (module M00140, partly present)
Step 1: Tetrahydrofolate <=> 5,10-Methylenetetrahydrofolate. 5,10-Methylenetetrahydrofolate + Glycine + H2O <=> Tetrahydrofolate + L-Serine (R00945, EC 2.1.2.1). Catalysed by glycine hydroxymethyltransferase: GOY17_03765.
Step 2: 5,10-Methylenetetrahydrofolate <=> 5,10-Methenyltetrahydrofolate. 5,10-Methylenetetrahydrofolate + NADP+ <=> 5,10-Methenyltetrahydrofolate + NADPH (R01220, EC 1.5.1.5). Catalysed by methylenetetrahydrofolate dehydrogenase (NADP+) / methenyltetrahydrofolate cyclohydrolase: folD (GOY17_08225).
Step 3: 5,10-Methenyltetrahydrofolate <=> 10-Formyltetrahydrofolate. 5,10-Methenyltetrahydrofolate + H2O <=> 10-Formyltetrahydrofolate + H+ (R01655, EC 3.5.4.9). Catalysed by methylenetetrahydrofolate dehydrogenase (NADP+) / methenyltetrahydrofolate cyclohydrolase: folD.
Step 4: 10-Formyltetrahydrofolate <=> Tetrahydrofolate. Reaction R00943. No gene is listed for this step.

Coenzyme A biosynthesis, pantothenate => CoA (module M00120, partly present)
Step 1: Pantothenate <=> D-4'-Phosphopantothenate. ATP + Pantothenate <=> ADP + D-4'-Phosphopantothenate (R03018, EC 2.7.1.33). Catalysed by type III pantothenate kinase: GOY17_03095.
Step 2: D-4'-Phosphopantothenate <=> (R)-4'-Phosphopantothenoyl-L-cysteine. Reaction R04230 or R04231. No gene is listed for this step.
Step 3: (R)-4'-Phosphopantothenoyl-L-cysteine <=> Pantetheine 4'-phosphate. Reaction R03269. No gene is listed for this step.
Step 4: Pantetheine 4'-phosphate <=> Dephospho-CoA. ATP + Pantetheine 4'-phosphate <=> Diphosphate + Dephospho-CoA (R03035, EC 2.7.7.3). Catalysed by pantetheine-phosphate adenylyltransferase: coaD (GOY17_13805).
Step 5: Dephospho-CoA <=> CoA. ATP + Dephospho-CoA <=> ADP + CoA (R00130, EC 2.7.1.24). Catalysed by dephospho-CoA kinase: GOY17_03945.

Isoleucine biosynthesis, pyruvate => 2-oxobutanoate (module M00535, partly present)
Step 1: Pyruvate <=> (R)-2-Methylmalate. Reaction R07399. No gene is listed for this step.
Step 2: (R)-2-Methylmalate <=> 2-Methylmaleate. (R)-2-Methylmalate <=> 2-Methylmaleate + H2O (R03896, EC 4.2.1.35). Catalysed by 3-isopropylmalate/(R)-2-methylmalate dehydratase large subunit: leuC; 3-isopropylmalate/(R)-2-methylmalate dehydratase small subunit: leuD.
Step 3: 2-Methylmaleate <=> D-erythro-3-Methylmalate. 2-Methylmaleate + H2O <=> D-erythro-3-Methylmalate (R03898, EC 4.2.1.35). Catalysed by 3-isopropylmalate/(R)-2-methylmalate dehydratase large subunit: leuC; 3-isopropylmalate/(R)-2-methylmalate dehydratase small subunit: leuD.
Step 4: D-erythro-3-Methylmalate <=> 2-Oxobutanoate. 2-Oxobutanoate + CO2 + NADH + H+ <=> D-erythro-3-Methylmalate + NAD+ (R00994, EC 1.1.1.85). Catalysed by 3-isopropylmalate dehydrogenase: leuB.

Thiamine salvage pathway, HMP/HET => TMP (module M00899, partly present)
Step 1: 5-(2-Hydroxyethyl)-4-methylthiazole <=> 4-Methyl-5-(2-phosphooxyethyl)thiazole. Reaction R04448. No gene is listed for this step.
Step 2: New starting compound: 4-Amino-5-hydroxymethyl-2-methylpyrimidine <=> 4-Amino-2-methyl-5-(phosphooxymethyl)pyrimidine. ATP + 4-Amino-5-hydroxymethyl-2-methylpyrimidine <=> ADP + 4-Amino-2-methyl-5-(phosphooxymethyl)pyrimidine (R03471, EC 2.7.1.49). Catalysed by hydroxymethylpyrimidine/phosphomethylpyrimidine kinase: thiD.
Step 3: 4-Amino-2-methyl-5-(phosphooxymethyl)pyrimidine <=> 4-Amino-5-hydroxymethyl-2-methylpyrimidine diphosphate. Reaction R04509 (thiD), as in step 7 of module M00127.
Step 4: 4-Amino-5-hydroxymethyl-2-methylpyrimidine diphosphate + 4-Methyl-5-(2-phosphooxyethyl)thiazole <=> Thiamin monophosphate. 4-Amino-5-hydroxymethyl-2-methylpyrimidine diphosphate + 4-Methyl-5-(2-phosphooxyethyl)thiazole <=> Diphosphate + Thiamin monophosphate (R03223, EC 2.5.1.3). Catalysed by thiamine-phosphate pyrophosphorylase: GOY17_16105.

Serine biosynthesis, glycerate-3P => serine (module M00020, partly present)
Step 1: 3-Phospho-D-glycerate <=> 3-Phosphonooxypyruvate. 3-Phospho-D-glycerate + NAD+ <=> 3-Phosphonooxypyruvate + NADH + H+ (R01513, EC 1.1.1.95). Catalysed by D-3-phosphoglycerate dehydrogenase / 2-oxoglutarate reductase: serA (GOY17_12005).
Step 2: 3-Phosphonooxypyruvate <=> O-Phospho-L-serine. O-Phospho-L-serine + 2-Oxoglutarate <=> 3-Phosphonooxypyruvate + L-Glutamate (R04173, EC 2.6.1.52). Catalysed by phosphoserine aminotransferase: serC.
Step 3: O-Phospho-L-serine <=> L-Serine. Reaction R00582. No gene is listed for this step.

C10-C20 isoprenoid biosynthesis, bacteria (module M00364, partly present)
Step 1: Dimethylallyl diphosphate + Isopentenyl diphosphate <=> Geranyl diphosphate. Dimethylallyl diphosphate + Isopentenyl diphosphate <=> Diphosphate + Geranyl diphosphate (R01658, EC 2.5.1.1). Catalysed by farnesyl diphosphate synthase: ispA (GOY17_05980).
Step 2: Geranyl diphosphate + Isopentenyl diphosphate <=> trans,trans-Farnesyl diphosphate. Geranyl diphosphate + Isopentenyl diphosphate <=> Diphosphate + trans,trans-Farnesyl diphosphate (R02003, EC 2.5.1.10). Catalysed by farnesyl diphosphate synthase: ispA.
Step 3: trans,trans-Farnesyl diphosphate + Isopentenyl diphosphate <=> Geranylgeranyl diphosphate. Reaction R02061. No gene is listed for this step.

Galactose degradation, Leloir pathway, galactose => alpha-D-glucose-1P (module M00632, partly present)
Step 1: D-Galactose <=> alpha-D-Galactose (R10619, EC 5.1.3.3). Catalysed by aldose 1-epimerase: GOY17_02815, GOY17_09870.
Step 2: alpha-D-Galactose <=> alpha-D-Galactose 1-phosphate. Reaction R01092. No gene is listed for this step.
Step 3: alpha-D-Galactose 1-phosphate + UDP-glucose <=> UDP-alpha-D-galactose + D-Glucose 1-phosphate. Reaction R00955. No gene is listed for this step.
Step 4: UDP-alpha-D-galactose <=> UDP-glucose. UDP-glucose <=> UDP-alpha-D-galactose (R00291, EC 5.1.3.2). Catalysed by UDP-glucose 4-epimerase: galE (GOY17_03420), galE (GOY17_06750), GOY17_17230.

UDP-GalNAcA biosynthesis, UDP-GlcNAc => UDP-GalNAcA (module M01036, partly present)
Step 1: UDP-N-acetyl-alpha-D-glucosamine <=> UDP-N-acetyl-2-amino-2-deoxy-D-glucuronate. UDP-N-acetyl-alpha-D-glucosamine + 2 NAD+ + H2O <=> UDP-N-acetyl-2-amino-2-deoxy-D-glucuronate + 2 NADH + 2 H+ (R00421, EC 1.1.1.136). Catalysed by UDP-N-acetyl-D-glucosamine/UDP-N-acetyl-D-galactosamine dehydrogenase: tviB (GOY17_06645), GOY17_11225.
Step 2: UDP-N-acetyl-2-amino-2-deoxy-D-glucuronate <=> UDP-N-acetyl-D-galactosaminuronic acid. Reaction R08706. No gene is listed for this step.
Step 3: From the substrate of step 1: UDP-N-acetyl-alpha-D-glucosamine <=> UDP-N-acetyl-D-galactosamine. Reaction R00418. No gene is listed for this step.
Step 4: UDP-N-acetyl-D-galactosamine <=> UDP-N-acetyl-D-galactosaminuronic acid. UDP-N-acetyl-D-galactosamine + 2 NAD+ + H2O <=> UDP-N-acetyl-D-galactosaminuronic acid + 2 NADH + 2 H+ (R06894, EC 1.1.1.-). Catalysed by UDP-N-acetyl-D-glucosamine/UDP-N-acetyl-D-galactosamine dehydrogenase: tviB, GOY17_11225.

Further reactions
  3-Oxopropanoate <=> 3-Hydroxypropanoate. 3-Hydroxypropanoate + NADP+ <=> 3-Oxopropanoate + NADPH + H+ (R09289, EC 1.1.1.-). Catalysed by 3-hydroxypropanoate dehydrogenase: GOY17_16370.
  3-Hydroxypropionyl-CoA <=> Propenoyl-CoA. 3-Hydroxypropionyl-CoA <=> Propenoyl-CoA + H2O (R03045, EC 4.2.1.17). Catalysed by 3-hydroxyacyl-CoA dehydrogenase / enoyl-CoA hydratase / 3-hydroxybutyryl-CoA epimerase: GOY17_12570.
  Propenoyl-CoA <=> Propanoyl-CoA. Propanoyl-CoA + NADP+ <=> Propenoyl-CoA + NADPH + H+ (R00919, EC 1.3.1.-). Catalysed by acrylyl-CoA reductase (NADPH): GOY17_07705.
  2-Hydroxymuconate semialdehyde <=> 2-Hydroxymuconate. 2-Hydroxymuconate semialdehyde + NAD+ + H2O <=> 2-Hydroxymuconate + NADH + H+ (R02762, EC 1.2.1.85). Catalysed by aminomuconate-semialdehyde/2-hydroxymuconate-6-semialdehyde dehydrogenase: GOY17_11460.
  2-Hydroxymuconate <=> gamma-Oxalocrotonate (R03966, EC 5.3.2.6). Catalysed by 4-oxalocrotonate tautomerase: GOY17_09030, GOY17_09320.
  2-Hydroxy-2,4-pentadienoate <=> 4-Hydroxy-2-oxopentanoate. 2-Hydroxy-2,4-pentadienoate + H2O <=> 4-Hydroxy-2-oxopentanoate (R02601, EC 4.2.1.80). Catalysed by 2-keto-4-pentenoate hydratase: GOY17_01955.
  2-Hydroxy-5-methyl-cis,cis-muconic semialdehyde <=> 2-Hydroxy-5-methyl-cis,cis-muconate. 2-Hydroxy-5-methyl-cis,cis-muconic semialdehyde + NAD+ + H2O <=> 2-Hydroxy-5-methyl-cis,cis-muconate + NADH + H+ (R05353, EC 1.2.1.85). Catalysed by aminomuconate-semialdehyde/2-hydroxymuconate-6-semialdehyde dehydrogenase: GOY17_11460.
  2-Hydroxy-5-methyl-cis,cis-muconate <=> 2-Oxo-5-methyl-cis-muconate (R05389, EC 5.3.2.6). Catalysed by 4-oxalocrotonate tautomerase: GOY17_09030, GOY17_09320.
  3-Oxo-OPC8-CoA <=> OPC6-CoA. OPC6-CoA + Acetyl-CoA <=> CoA + 3-Oxo-OPC8-CoA (R07891, EC 2.3.1.16). Catalysed by acetyl-CoA acyltransferase: GOY17_08150.
  3-Oxo-OPC6-CoA <=> OPC4-CoA. OPC4-CoA + Acetyl-CoA <=> CoA + 3-Oxo-OPC6-CoA (R07895, EC 2.3.1.16). Catalysed by acetyl-CoA acyltransferase: GOY17_08150.
  3-Oxo-OPC4-CoA <=> (+)-7-Isojasmonic acid CoA. (+)-7-Isojasmonic acid CoA + Acetyl-CoA <=> CoA + 3-Oxo-OPC4-CoA (R07899, EC 2.3.1.16). Catalysed by acetyl-CoA acyltransferase: GOY17_08150.
  Acetoacetyl-CoA <=> (R)-3-Hydroxybutanoyl-CoA. (R)-3-Hydroxybutanoyl-CoA + NADP+ <=> Acetoacetyl-CoA + NADPH + H+ (R01977, EC 1.1.1.36). Catalysed by acetoacetyl-CoA reductase: phbB (GOY17_12285).
  2-Oxoglutarate <=> L-Glutamate. L-Glutamate + NADP+ + H2O <=> 2-Oxoglutarate + Ammonia + NADPH + H+ (R00248, EC 1.4.1.13). Catalysed by glutamate synthase (NADPH) large chain: gltB (GOY17_00560); glutamate synthase (NADPH) small chain: GOY17_00555.
  Cobyrinate <=> Cob(II)yrinate a,c diamide. Cobyrinate + 2 L-Glutamine + 2 ATP + 2 H2O <=> Cob(II)yrinate a,c diamide + 2 L-Glutamate + 2 ADP + 2 Orthophosphate (R05815, EC 6.3.5.11). Catalysed by cobyrinic acid a,c-diamide synthase: GOY17_04070.
  Glutaryl-CoA <=> Crotonoyl-CoA. Glutaryl-CoA + Electron-transferring flavoprotein <=> Crotonoyl-CoA + Reduced electron-transferring flavoprotein + CO2 (R02488, EC 1.3.8.6). Catalysed by glutaryl-CoA dehydrogenase: GOY17_11365.
  1,4-Dihydroxy-2-naphthoyl-CoA <=> 1,4-Dihydroxy-2-naphthoate. 1,4-Dihydroxy-2-naphthoyl-CoA + H2O <=> 1,4-Dihydroxy-2-naphthoate + CoA (R07262, EC 3.1.2.28). Catalysed by 1,4-dihydroxy-2-naphthoyl-CoA hydrolase: GOY17_00735.
  L-Lysine <=> D-Lysine (R00460, EC 5.1.1.10). Catalysed by amino-acid racemase: GOY17_00215.
  L-2-Aminoadipate 6-semialdehyde <=> L-2-Aminoadipate (R13037). Catalysed by L-aminoadipate-semialdehyde dehydrogenase: GOY17_12380.
  Hydrogenobyrinate <=> Hydrogenobyrinate a,c diamide. Hydrogenobyrinate + 2 L-Glutamine + 2 ATP + 2 H2O <=> Hydrogenobyrinate a,c diamide + 2 Orthophosphate + 2 L-Glutamate + 2 ADP (R05224, EC 6.3.5.9). Catalysed by cobyrinic acid a,c-diamide synthase: GOY17_04070.
  Hydroxypyruvate <=> D-Glycerate. D-Glycerate + NAD+ <=> Hydroxypyruvate + NADH + H+ (R01388, EC 1.1.1.81). Catalysed by glyoxylate/hydroxypyruvate/2-ketogluconate reductase: GOY17_07015; glyoxylate/hydroxypyruvate reductase: GOY17_08775.
  2-Phosphoglycolate <=> Glycolate. 2-Phosphoglycolate + H2O <=> Glycolate + Orthophosphate (R01334, EC 3.1.3.18). Catalysed by phosphoglycolate phosphatase: GOY17_17265.
  Glycolate + Oxygen <=> Glyoxylate + Hydrogen peroxide (R00475, EC 1.1.3.15). Catalysed by glycolate dehydrogenase iron-sulfur subunit: GOY17_03355.
  Hydroxypyruvate <=> D-Glycerate. D-Glycerate + NADP+ <=> Hydroxypyruvate + NADPH + H+ (R01392, EC 1.1.1.79, 1.1.1.81). Catalysed by glyoxylate/hydroxypyruvate/2-ketogluconate reductase: GOY17_07015; glyoxylate/hydroxypyruvate reductase: GOY17_08775.
  D-Glycerate <=> 3-Phospho-D-glycerate. ATP + D-Glycerate <=> ADP + 3-Phospho-D-glycerate (R01514, EC 2.7.1.31). Catalysed by D-glycerate 3-kinase: GOY17_14805.
  Demethylmenaquinol <=> Menaquinol. Demethylmenaquinol + S-Adenosyl-L-methionine <=> Menaquinol + S-Adenosyl-L-homocysteine (R09736, EC 2.1.1.163). Catalysed by demethylmenaquinone methyltransferase / 2-methoxy-6-polyprenyl-1,4-benzoquinol methylase: ubiE.
  D-Xylulose <=> D-Xylulose 5-phosphate. ATP + D-Xylulose <=> ADP + D-Xylulose 5-phosphate (R01639, EC 2.7.1.17). Catalysed by xylulokinase: xylB (GOY17_02715).
  trans-Cinnamate <=> cis-3-(3-Carboxyethenyl)-3,5-cyclohexadiene-1,2-diol. trans-Cinnamate + Oxygen + NADH + H+ <=> cis-3-(3-Carboxyethenyl)-3,5-cyclohexadiene-1,2-diol + NAD+ (R06783, EC 1.14.12.19). Catalysed by 3-phenylpropionate/trans-cinnamate dioxygenase ferredoxin component: GOY17_14475.
  5-Carboxy-2-pentenoyl-CoA <=> (3S)-3-Hydroxyadipyl-CoA. 5-Carboxy-2-pentenoyl-CoA + H2O <=> (3S)-3-Hydroxyadipyl-CoA (R06942, EC 4.2.1.17). Catalysed by 3-hydroxyacyl-CoA dehydrogenase / enoyl-CoA hydratase / 3-hydroxybutyryl-CoA epimerase: GOY17_12570.
  (3S)-3-Hydroxyadipyl-CoA <=> 3-Oxoadipyl-CoA. (3S)-3-Hydroxyadipyl-CoA + NAD+ <=> 3-Oxoadipyl-CoA + NADH + H+ (R06941, EC 1.1.1.35). Catalysed by 3-hydroxyacyl-CoA dehydrogenase / enoyl-CoA hydratase / 3-hydroxybutyryl-CoA epimerase: GOY17_12570.
  3-Oxoadipyl-CoA <=> Succinyl-CoA. Succinyl-CoA + Acetyl-CoA <=> CoA + 3-Oxoadipyl-CoA (R00829, EC 2.3.1.16). Catalysed by acetyl-CoA acyltransferase: GOY17_08150.
  Coproporphyrin III <=> Fe-coproporphyrin III. Fe-coproporphyrin III + 2 H+ <=> Coproporphyrin III + Fe2+ (R11329, EC 4.99.1.9). Catalysed by protoporphyrin/coproporphyrin ferrochelatase: GOY17_00525.
  Oxaloacetate <=> L-Aspartate. L-Aspartate + 2-Oxoglutarate <=> Oxaloacetate + L-Glutamate (R00355, EC 2.6.1.1). Catalysed by aspartate aminotransferase: GOY17_05135.
  Pyruvate <=> L-Alanine. L-Alanine + 2-Oxoglutarate <=> Pyruvate + L-Glutamate (R00258, EC 2.6.1.2). Catalysed by alanine-synthesizing transaminase: GOY17_17360.
  Anthraniloyl-CoA <=> 2-Methylquinolin-4-ol. Anthraniloyl-CoA + 2 Malonyl-CoA <=> 2-Methylquinolin-4-ol + 3 CO2 + 3 CoA (R12049, EC 2.3.1.-). Catalysed by acyl carrier protein: GOY17_01130, acpP (GOY17_12615).
  Indoleglycerol phosphate <=> Indole. Indoleglycerol phosphate <=> Indole + D-Glyceraldehyde 3-phosphate (R02340, EC 4.2.1.20). Catalysed by tryptophan synthase alpha chain: GOY17_07055; tryptophan synthase beta chain: trpB.
  Acetate <=> Acetyl-CoA. ATP + Acetate + CoA <=> AMP + Diphosphate + Acetyl-CoA (R00235, EC 6.2.1.1). Catalysed by acetyl-CoA synthetase: acs (GOY17_00890).
  L-Gulonate <=> L-Gulono-1,4-lactone. L-Gulono-1,4-lactone + H2O <=> L-Gulonate (R02933, EC 3.1.1.17). Catalysed by gluconolactonase: GOY17_02765.
  5,10-Methylenetetrahydrofolate <=> 5-Methyltetrahydrofolate. 5-Methyltetrahydrofolate + NAD+ <=> 5,10-Methylenetetrahydrofolate + NADH + H+ (R07168, EC 1.5.1.54). Catalysed by methylenetetrahydrofolate reductase (NADH): metF (GOY17_15200).
  Thiamin monophosphate <=> Thiamine. Thiamin monophosphate + H2O <=> Thiamine + Orthophosphate (R02135, EC 3.1.3.1, 3.1.3.100). Catalysed by alkaline phosphatase: GOY17_05495; ribosome biogenesis GTPase / thiamine phosphate phosphatase: rsgA (GOY17_17355).
  L-Threonine <=> 2-Oxobutanoate. L-Threonine <=> 2-Oxobutanoate + Ammonia (R00996, EC 4.3.1.19). Catalysed by threonine dehydratase: GOY17_00435, GOY17_16275.
  (Gal)1 (GlcNAc)2 (S)1 <=> (Gal)1 (GlcNAc)1 (S)1. G13074 + H2O <=> G01391 + N-Acetyl-D-glucosamine (R07809, EC 3.2.1.52). Catalysed by hexosaminidase: GOY17_00800.
  (Gal)1 (GlcNAc)2 (S)2 <=> (Gal)1 (GlcNAc)1 (S)1. G13073 + H2O <=> G01391 + N-Acetyl-D-glucosamine 6-sulfate (R07810, EC 3.2.1.52). Catalysed by hexosaminidase: GOY17_00800.
  L-Cystathionine <=> L-Cysteine. L-Cystathionine + H2O <=> L-Cysteine + Ammonia + 2-Oxobutanoate (R01001, EC 4.4.1.1). Catalysed by cystathionine gamma-lyase: GOY17_03425.
  L-Tryptophan <=> 7-Chloro-L-tryptophan. L-Tryptophan + FADH2 + Cl- + Oxygen + H+ <=> 7-Chloro-L-tryptophan + FAD + 2 H2O (R09570, EC 1.14.19.9). Catalysed by tryptophan 7-halogenase: GOY17_08915, GOY17_15330.
  7,8-Dihydroneopterin 3'-triphosphate <=> 6-Pyruvoyltetrahydropterin. 7,8-Dihydroneopterin 3'-triphosphate <=> 6-Pyruvoyltetrahydropterin + Triphosphate (R04286, EC 4.2.3.12). Catalysed by 6-pyruvoyltetrahydropterin/6-carboxytetrahydropterin synthase: queD.
  Ammonia <=> L-Glutamine. ATP + L-Glutamate + Ammonia <=> ADP + Orthophosphate + L-Glutamine (R00253, EC 6.3.1.2). Catalysed by glutamine synthetase: glnA (GOY17_00695).
  (2R)-3-Sulfolactate <=> 3-Sulfopyruvate. (2R)-3-Sulfolactate + NAD+ <=> 3-Sulfopyruvate + NADH + H+ (R07136, EC 1.1.1.37). Catalysed by malate dehydrogenase: GOY17_05140.
  N-Acetylornithine <=> L-Ornithine. N-Acetylornithine + H2O <=> Acetate + L-Ornithine (R00669, EC 3.5.1.16). Catalysed by acetylornithine deacetylase: GOY17_12160.
  L-Arginine <=> L-Ornithine + Urea. L-Arginine + H2O <=> L-Ornithine + Urea (R00551, EC 3.5.3.1). Catalysed by arginase: rocF (GOY17_03110), GOY17_08655.
  Sedoheptulose 7-phosphate <=> D-glycero-beta-D-manno-Heptose 7-phosphate (R05645, EC 5.3.1.28). Catalysed by D-sedoheptulose 7-phosphate isomerase: GOY17_03455.
  D-glycero-beta-D-manno-Heptose 1,7-bisphosphate <=> D-glycero-beta-D-manno-Heptose 1-phosphate. D-glycero-beta-D-manno-Heptose 1,7-bisphosphate + H2O <=> D-glycero-beta-D-manno-Heptose 1-phosphate + Orthophosphate (R05647, EC 3.1.3.82). Catalysed by D-glycero-D-manno-heptose 1,7-bisphosphate phosphatase: gmhB.
  5-Carboxymethyl-2-hydroxymuconate <=> 5-Carboxy-2-oxohept-3-enedioate (R04379, EC 5.3.3.10). Catalysed by 5-carboxymethyl-2-hydroxymuconate isomerase: GOY17_11485.
  D-Galacturonate <=> D-Tagaturonate (R01983, EC 5.3.1.12). Catalysed by glucuronate isomerase: uxaC.
  Acetoacetate <=> (R)-3-Hydroxybutanoate. (R)-3-Hydroxybutanoate + NAD+ <=> Acetoacetate + NADH + H+ (R01361, EC 1.1.1.30). Catalysed by 3-hydroxybutyrate dehydrogenase: GOY17_14435.
  1-Dephospho-KDO2-lipid A <=> 1-PEtN-KDO2-lipid A. Phosphatidylethanolamine + 1-Dephospho-KDO2-lipid A <=> Diacylglycerol + 1-PEtN-KDO2-lipid A (R12202, EC 2.7.8.43). Catalysed by lipid A ethanolaminephosphotransferase: GOY17_07245.
  4'-Dephosphorylated 1-PEtN-KDO-lipid A <=> H. pylori KDO-lipid A. 4'-Dephosphorylated 1-PEtN-KDO-lipid A + H2O <=> H. pylori KDO-lipid A + (R)-3-(Tetradecanoyloxy)hexadecanoic acid (R12204, EC 3.1.1.-). Catalysed by lipid A 3-O-deacylase: GOY17_06300.
